Valine, leucine and isoleucine biosynthesis in Bordetella pertussis Tohama I
Subsystem of Bordetella pertussis Tohama I (ModelSEED/ProjectNotebooks), a genome-scale metabolic model of Bordetella pertussis Tohama I. It holds 10 reactions and 10 genes.
The model file names no subsystems; reactions are grouped by the subsystem or pathway that their identifiers have in BiGG, VMH, KEGG or MetaCyc, so a group may be only a fragment of its pathway.

- Pyruvate + L-Valine ⇌ L-Alanine + 3-Methyl-2-oxobutanoate in the cytosol. L-Valine:pyruvate aminotransferase (EC 2.6.1.66), encoded by peg_3261.
- Acetyl-CoA + 3-Methyl-2-oxobutanoate + H2O → 2-Isopropylmalate + H+ + CoA in the cytosol. 3-Carboxy-3-hydroxy-4-methylpentanoate 3-methyl-2-oxobutanoate-lyase (EC 2.3.3.13, 4.1.3.12), encoded by peg_110 or peg_246.
- 2-Isopropylmalate ⇌ H2O + 2-Isopropylmaleate in the cytosol. 2-Isopropylmalate hydro-lyase (EC 4.2.1.33), encoded by peg_1297 or peg_1296 or peg_1185.
- 3-Isopropylmalate ⇌ H2O + 2-Isopropylmaleate in the cytosol. 3-Isopropylmalate hydro-lyase (EC 4.2.1.33), encoded by peg_1297 or peg_1296 or peg_1185.
- 2,3-Dihydroxy-3-methylvalerate + NADP ⇌ NADPH + H+ + (R)-3-Hydroxy-3-methyl-2-oxopentanoate in the cytosol. (R)-2,3-Dihydroxy-3-methylpentanoate:NADP+ oxidoreductase (EC 1.1.1.86), encoded by peg_685.
- 2-Aceto-2-hydroxybutanoate ⇌ (R)-3-Hydroxy-3-methyl-2-oxopentanoate in the cytosol. (S)-2-Aceto-2-hydroxybutanoate:NADP+ oxidoreductase (isomerizing) (EC 1.1.1.86, 5.4.99.3), encoded by peg_685.
- 2,3-Dihydroxy-3-methylvalerate → 3MOP + H2O in the cytosol. (R)-2,3-Dihydroxy-3-methylpentanoate hydro-lyase (EC 4.2.1.9), encoded by peg_2688 or peg_248.
- 3-Isopropylmalate + NAD ⇌ 2-isopropyl-3-oxosuccinate + NADH + H+ in the cytosol. 3-Isopropylmalate:NAD+ oxidoreductase (EC 1.1.1.85), encoded by peg_1298.
- 2-isopropyl-3-oxosuccinate + H+ → CO2 + 4MOP in the cytosol. 2-Oxo-4-methyl-3-carboxypentanoate decarboxylation, spontaneous (no gene).
- NADP + 2,3-Dihydroxy-isovalerate ⇌ 2-Oxo-3-hydroxyisovalerate + NADPH + H+ in the cytosol. (R)-2,3-Dihydroxy-3-methylbutanoate:NADP+ oxidoreductase (EC 1.1.1.86), encoded by peg_685.